# De Novo Triacylglycerol Biosynthesis TG(20:0/22:5(7Z,10Z,13Z,16Z,19Z)/20:1(11Z)) (SMP0019439, PW020314)

Organism: Homo sapiens
Category: Metabolite Pathway / Metabolic

## Steps
1. NADH + Dihydroxyacetone phosphate + Hydrogen Ion => NAD + Glycerol 3-phosphate; catalysed by Glycerol-3-phosphate dehydrogenase [NAD(+)], cytoplasmic (GPD1)
2. Eicosanoyl-CoA + Glycerol 3-phosphate => Coenzyme A + LPA(20:0/0:0); catalysed by Glycerol-3-phosphate acyltransferase 1, mitochondrial (GPAM)
3. Clupanodonoyl-CoA + LPA(20:0/0:0) => Coenzyme A + PA(20:0/22:5(7Z,10Z,13Z,16Z,19Z)); catalysed by 1-acyl-sn-glycerol-3-phosphate acyltransferase alpha (AGPAT1)
4. Water + PA(20:0/22:5(7Z,10Z,13Z,16Z,19Z)) => DG(20:0/22:5(7Z,10Z,13Z,16Z,19Z)/0:0) + Phosphate; catalysed by Phosphatidate phosphatase LPIN1 (LPIN1)
5. DG(20:0/22:5(7Z,10Z,13Z,16Z,19Z)/0:0) + Gondoyl-CoA => Coenzyme A + TG(20:0/22:5(7Z,10Z,13Z,16Z,19Z)/20:1(11Z)); catalysed by Diacylglycerol O-acyltransferase 1 (DGAT1)

## Linked pathways
Glycolysis via Dihydroxyacetone phosphate

## Proteins
Glycerol-3-phosphate acyltransferase 1, mitochondrial (GPAM, Q9HCL2); Glycerol-3-phosphate dehydrogenase [NAD(+)], cytoplasmic (GPD1, P21695); 1-acyl-sn-glycerol-3-phosphate acyltransferase alpha (AGPAT1, Q99943); Diacylglycerol O-acyltransferase 1 (DGAT1, O75907); Phosphatidate phosphatase LPIN1 (LPIN1, Q14693)

## Metabolites
Clupanodonoyl-CoA; Coenzyme A; DG(20:0/22:5(7Z,10Z,13Z,16Z,19Z)/0:0); Dihydroxyacetone phosphate; Eicosanoyl-CoA; Glycerol 3-phosphate; Gondoyl-CoA; Hydrogen Ion; LPA(20:0/0:0); NAD; NADH; PA(20:0/22:5(7Z,10Z,13Z,16Z,19Z)); Phosphate; TG(20:0/22:5(7Z,10Z,13Z,16Z,19Z)/20:1(11Z)); Water

## Description
A triglyceride (TG, triacylglycerol, TAG, or triacylglyceride) is an ester derived from glycerol and three fatty acids. Triglycerides are the main constituents of body fat in humans and other animals, as well as vegetable fat. They are also present in the blood to enable the bidirectional transference of adipose fat and blood glucose from the liver, and are a major component of human skin oils. (Wikipedia) De novo biosynthesis of triglycerides is also known as the phosphatidic acid pathway, and it is mainly associated with the liver and adipose tissue. All membrane-localized enzymes are coloured dark green in the image. First, dihydroxyacetone phosphate (or glycerone phosphate) from glycolysis is used by the cytosolic enzyme glycerol-3-phosphate dehydrogenase [NAD(+)] to synthesize sn-glycerol 3-phosphate. Second, the mitochondrial outer membrane enzyme glycerol-3-phosphate acyltransferase esterifies an acyl-group to the sn-1 position of sn-glycerol 3-phosphate to form 1-acyl-sn-glycerol 3-phosphate (lysophosphatidic acid or LPA). The next three steps are localized to the endoplasmic reticulum membrane. The enzyme 1-acyl-sn-glycerol-3-phosphate acyltransferase converts LPA into phosphatidic acid (1,2-diacyl-sn-glycerol 3-phosphate) by esterifying an acyl-group to the sn-2 position of the glycerol backbone. Next, magnesium-dependent phosphatidate phosphatase catalyzes the conversion of phosphatidic acid into diacylglycerol. Last, the enzyme diacylglycerol O-acyltransferase synthesizes triacylglycerol from diacylglycerol and a fatty acyl-CoA.

## References
PMID 18238778, PMID 21873652, PMID 16214399, PMID 8944226, PMID 24549054, PMID 7772607, PMID 14702039, PMID 17974005